Pathway: DNA replication - Rickettsia prowazekii Madrid E
KEGG pathway rpr03030
Organism: Rickettsia prowazekii Madrid E (Prokaryotes > Bacteria > Alphaproteobacteria > Rickettsia)
The steps and any description are KEGG's general ones. This genome's genes are matched to them by orthology.
Class: Genetic Information Processing > Replication and repair

A complex network of interacting proteins and enzymes is required for DNA replication. Generally, DNA replication follows a multistep enzymatic pathway. At the DNA replication fork, a DNA helicase (DnaB or MCM complex) precedes the DNA synthetic machinery and unwinds the duplex parental DNA in cooperation with the SSB or RPA. On the leading strand, replication occurs continuously in a 5 to 3 direction, whereas on the lagging strand, DNA replication occurs discontinuously by synthesis and joining of short Okazaki fragments. In prokaryotes, the leading strand replication apparatus consists of a DNA polymerase (pol III core), a sliding clamp (beta), and a clamp loader (gamma delta complex). The DNA primase (DnaG) is needed to form RNA primers. Normally, during replication of the lagging-strand DNA template, an RNA primer is removed either by an RNase H or by the 5 to 3 exonuclease activity of DNA pol I, and the DNA ligase joins the Okazaki fragments. In eukaryotes, three DNA polymerases (alpha, delta, and epsilon) have been identified. DNA primase forms a permanent complex with DNA polymerase alpha. PCNA and RFC function as a clamp and a clamp loader. FEN 1 and RNase H1 remove the RNA from the Okazaki fragments and DNA ligase I joins the DNA.

Genes:
  RP732: DNA POLYMERASE III, EPSILON CHAIN (dnaQ) [K02342; EC 2.7.7.7]
  RP778: DNA POLYMERASE III, ALPHA CHAIN (dnaE) [K02337; EC 2.7.7.7]
  RP865: DNA POLYMERASE III SUBUNITS GAMMA AND TAU (dnaX) [K02343; EC 2.7.7.7]
  RP172: DNA POLYMERASE III, DELTA SUBUNIT (holB) [K02341; EC 2.7.7.7]
  RP189: unknown [K02340; EC 2.7.7.7]
  RP872: unknown [K02339; EC 2.7.7.7]
  RP419: DNA POLYMERASE III, BETA CHAIN (dnaN) [K02338; EC 2.7.7.7]
  RP542: PROBABLE REPLICATIVE DNA HELICASE (dnaB) [K02314; EC 5.6.2.3]
  RP859: DNA PRIMASE (dnaG) [K02316; EC 2.7.7.101]
  RP836: SINGLE-STRAND BINDING PROTEIN (ssb) [K03111]
  RP726: RIBONUCLEASE H (rnhA) [K03469; EC 3.1.26.4]
  RP202: RIBONUCLEASE HII (rnhB) [K03470; EC 3.1.26.4]
  RP720: DNA LIGASE (lig) [K01972; EC 6.5.1.2]
